Pathway: Microbial metabolism in diverse environments - Sphingomonas glaciei (part 1 of 2)
KEGG pathway sglc01120
Organism: Sphingomonas glaciei (Prokaryotes > Bacteria > Alphaproteobacteria > Sphingomonas)
The steps and any description are KEGG's general ones. This genome's genes are matched to them by orthology.
Class: Pathway map

Pentose phosphate pathway, non-oxidative phase, fructose-6P => ribose-5P (module M00007, complete in this genome):
1) D-Fructose 6-phosphate + D-Glyceraldehyde 3-phosphate <=> D-Erythrose 4-phosphate + D-Xylulose 5-phosphate (R01067, EC 2.2.1.1). Catalysed by transketolase: tkt (M1K48_05535).
2) D-Erythrose 4-phosphate + D-Fructose 6-phosphate <=> Sedoheptulose 7-phosphate + D-Glyceraldehyde 3-phosphate. Sedoheptulose 7-phosphate + D-Glyceraldehyde 3-phosphate <=> D-Erythrose 4-phosphate + D-Fructose 6-phosphate (R08575, EC 2.2.1.2). Catalysed by transaldolase: fsa (M1K48_05945).
3) Sedoheptulose 7-phosphate + D-Glyceraldehyde 3-phosphate <=> D-Ribose 5-phosphate + D-Xylulose 5-phosphate (R01641, EC 2.2.1.1). Catalysed by transketolase: tkt.
4) D-Xylulose 5-phosphate <=> D-Ribulose 5-phosphate. D-Ribulose 5-phosphate <=> D-Xylulose 5-phosphate (R01529, EC 5.1.3.1). Catalysed by ribulose-phosphate 3-epimerase: rpe (M1K48_09915).
5) D-Ribulose 5-phosphate <=> D-Ribose 5-phosphate. D-Ribose 5-phosphate <=> D-Ribulose 5-phosphate (R01056, EC 5.3.1.6). Catalysed by ribose 5-phosphate isomerase B: rpiB (M1K48_14215).

Reductive pentose phosphate cycle (Calvin cycle) (module M00165, partly present):
1) CO2 + D-Ribulose 1,5-bisphosphate <=> 3-Phospho-D-glycerate. Reaction R00024. No gene is listed for this step.
2) 3-Phospho-D-glycerate <=> 3-Phospho-D-glyceroyl phosphate. ATP + 3-Phospho-D-glycerate <=> ADP + 3-Phospho-D-glyceroyl phosphate (R01512, EC 2.7.2.3). Catalysed by phosphoglycerate kinase: M1K48_05525.
3) 3-Phospho-D-glyceroyl phosphate <=> D-Glyceraldehyde 3-phosphate. D-Glyceraldehyde 3-phosphate + Orthophosphate + NAD+ <=> 3-Phospho-D-glyceroyl phosphate + NADH + H+ (R01061, EC 1.2.1.12). Catalysed by glyceraldehyde 3-phosphate dehydrogenase (phosphorylating): gap (M1K48_05530).
4) D-Glyceraldehyde 3-phosphate <=> Glycerone phosphate (R01015, EC 5.3.1.1). Catalysed by triosephosphate isomerase (TIM): tpiA (M1K48_01005).
5) D-Glyceraldehyde 3-phosphate + Glycerone phosphate <=> D-Fructose 1,6-bisphosphate. D-Fructose 1,6-bisphosphate <=> Glycerone phosphate + D-Glyceraldehyde 3-phosphate (R01068, EC 4.1.2.13). Catalysed by fructose-bisphosphate aldolase, class I: M1K48_05520.
6) D-Fructose 1,6-bisphosphate <=> D-Fructose 6-phosphate. D-Fructose 1,6-bisphosphate + H2O <=> D-Fructose 6-phosphate + Orthophosphate (R00762, EC 3.1.3.11). Catalysed by fructose-1,6-bisphosphatase II / sedoheptulose-1,7-bisphosphatase: glpX (M1K48_08165).
7) D-Fructose 6-phosphate + D-Glyceraldehyde 3-phosphate <=> D-Erythrose 4-phosphate + D-Xylulose 5-phosphate. Reaction R01067 (tkt), as in step 1 of module M00007.
8) D-Erythrose 4-phosphate + Glycerone phosphate <=> Sedoheptulose 1,7-bisphosphate. Sedoheptulose 1,7-bisphosphate <=> Glycerone phosphate + D-Erythrose 4-phosphate (R01829, EC 4.1.2.13). Catalysed by fructose-bisphosphate aldolase, class I: M1K48_05520.
9) From the product of step 7: D-Erythrose 4-phosphate + D-Fructose 6-phosphate <=> Sedoheptulose 7-phosphate + D-Glyceraldehyde 3-phosphate. Reaction R08575 (fsa), as in step 2 of module M00007.
10) From the product of step 8: Sedoheptulose 1,7-bisphosphate <=> Sedoheptulose 7-phosphate. Sedoheptulose 1,7-bisphosphate + H2O <=> Sedoheptulose 7-phosphate + Orthophosphate (R01845, EC 3.1.3.11, 3.1.3.37). Catalysed by fructose-1,6-bisphosphatase II / sedoheptulose-1,7-bisphosphatase: glpX.
11) Sedoheptulose 7-phosphate + D-Glyceraldehyde 3-phosphate <=> D-Ribose 5-phosphate + D-Xylulose 5-phosphate. Reaction R01641 (tkt), as in step 3 of module M00007.
12) D-Ribose 5-phosphate <=> D-Ribulose 5-phosphate. Reaction R01056 (rpiB), as in step 5 of module M00007.
13) From the product of step 11: D-Xylulose 5-phosphate <=> D-Ribulose 5-phosphate. Reaction R01529 (rpe), as in step 4 of module M00007.
14) D-Ribulose 5-phosphate <=> D-Ribulose 1,5-bisphosphate. Reaction R01523. No gene is listed for this step.

Pentose phosphate pathway (Pentose phosphate cycle) (module M00004, partly present):
1) beta-D-Glucose 6-phosphate <=> D-Glucono-1,5-lactone 6-phosphate. beta-D-Glucose 6-phosphate + NADP+ <=> D-Glucono-1,5-lactone 6-phosphate + NADPH + H+ (R02736, EC 1.1.1.363, 1.1.1.49). Catalysed by glucose-6-phosphate 1-dehydrogenase: zwf (M1K48_06745). Alternatively: beta-D-Glucose 6-phosphate + NAD+ <=> D-Glucono-1,5-lactone 6-phosphate + NADH + H+ (R10907, EC 1.1.1.363). Catalysed by glucose-6-phosphate 1-dehydrogenase: zwf.
2) D-Glucono-1,5-lactone 6-phosphate <=> 6-Phospho-D-gluconate. Reaction R02035. No gene is listed for this step.
3) 6-Phospho-D-gluconate <=> D-Ribulose 5-phosphate. Reaction R01528 or R10221. No gene is listed for this step.
4) D-Ribulose 5-phosphate <=> D-Xylulose 5-phosphate. Reaction R01529 (rpe), as in step 4 of module M00007.
5) From the product of step 3: D-Ribulose 5-phosphate <=> D-Ribose 5-phosphate. Reaction R01056 (rpiB), as in step 5 of module M00007.
6) D-Ribose 5-phosphate + D-Xylulose 5-phosphate <=> Sedoheptulose 7-phosphate + D-Glyceraldehyde 3-phosphate. Reaction R01641 (tkt), as in step 3 of module M00007.
7) Sedoheptulose 7-phosphate + D-Glyceraldehyde 3-phosphate <=> D-Erythrose 4-phosphate + D-Fructose 6-phosphate. Reaction R08575 (fsa), as in step 2 of module M00007.
8) D-Erythrose 4-phosphate + D-Xylulose 5-phosphate <=> D-Fructose 6-phosphate + D-Glyceraldehyde 3-phosphate. Reaction R01067 (tkt), as in step 1 of module M00007.
9) D-Fructose 6-phosphate <=> alpha-D-Glucose 6-phosphate. alpha-D-Glucose 6-phosphate <=> D-Fructose 6-phosphate (R13199, EC 5.3.1.9). Catalysed by glucose-6-phosphate isomerase: pgi (M1K48_06010).
10) alpha-D-Glucose 6-phosphate <=> beta-D-Glucose 6-phosphate (R02739, EC 5.3.1.9). Catalysed by glucose-6-phosphate isomerase: pgi.

Reductive citrate cycle (Arnon-Buchanan cycle) (module M00173, partly present):
1) Acetyl-CoA <=> Pyruvate. 2 Reduced ferredoxin + Acetyl-CoA + CO2 + 2 H+ <=> 2 Oxidized ferredoxin + Pyruvate + CoA (R01196, EC 1.2.7.11). Catalysed by 2-oxoglutarate/2-oxoacid ferredoxin oxidoreductase subunit alpha: M1K48_05030; 2-oxoglutarate/2-oxoacid ferredoxin oxidoreductase subunit beta: M1K48_05025.
2) Pyruvate <=> Phosphoenolpyruvate. Reaction R00199 or R00206. No gene is listed for this step.
3) Phosphoenolpyruvate <=> Oxaloacetate. Reaction R00345. No gene is listed for this step.
4) Oxaloacetate <=> (S)-Malate. (S)-Malate + NAD+ <=> Oxaloacetate + NADH + H+ (R00342, EC 1.1.1.37). Catalysed by malate dehydrogenase: mdh (M1K48_12885).
5) (S)-Malate <=> Fumarate. (S)-Malate <=> Fumarate + H2O (R01082, EC 4.2.1.2). Catalysed by fumarate hydratase, class II: fumC (M1K48_09205).
6) Fumarate <=> Succinate. Quinone + Succinate <=> Hydroquinone + Fumarate (R02164, EC 1.3.5.1). Catalysed by succinate dehydrogenase flavoprotein subunit: sdhA (M1K48_12170); succinate dehydrogenase iron-sulfur subunit: M1K48_12850; succinate dehydrogenase cytochrome b subunit: sdhC (M1K48_12180).
7) Succinate <=> Succinyl-CoA. ATP + Succinate + CoA <=> ADP + Orthophosphate + Succinyl-CoA (R00405, EC 6.2.1.5). Catalysed by succinyl-CoA synthetase alpha subunit: sucD (M1K48_12900); succinyl-CoA synthetase beta subunit: sucC (M1K48_10710).
8) Succinyl-CoA <=> 2-Oxoglutarate. 2 Reduced ferredoxin + Succinyl-CoA + CO2 + 2 H+ <=> 2 Oxidized ferredoxin + 2-Oxoglutarate + CoA (R01197, EC 1.2.7.11, 1.2.7.3). Catalysed by 2-oxoglutarate/2-oxoacid ferredoxin oxidoreductase subunit alpha: M1K48_05030; 2-oxoglutarate/2-oxoacid ferredoxin oxidoreductase subunit beta: M1K48_05025.
9) 2-Oxoglutarate <=> Isocitrate. Isocitrate + NADP+ <=> 2-Oxoglutarate + CO2 + NADPH + H+ (R00267, EC 1.1.1.42). Catalysed by isocitrate dehydrogenase: M1K48_03020.
10) Isocitrate <=> cis-Aconitate. Isocitrate <=> cis-Aconitate + H2O (R01900, EC 4.2.1.3). Catalysed by aconitate hydratase: acnA (M1K48_08780).
11) cis-Aconitate <=> Citrate. Citrate <=> cis-Aconitate + H2O (R01325, EC 4.2.1.3). Catalysed by aconitate hydratase: acnA.
12) Citrate <=> (3S)-Citryl-CoA. Reaction R01322. No gene is listed for this step.
13) (3S)-Citryl-CoA <=> Oxaloacetate + Acetyl-CoA. Reaction R00354. No gene is listed for this step.

Phenylacetate degradation, phenylaxetate => acetyl-CoA/succinyl-CoA (module M00878, partly present):
1) Phenylacetic acid <=> Phenylacetyl-CoA. Reaction R02539. No gene is listed for this step.
2) Phenylacetyl-CoA <=> 2-(1,2-Epoxy-1,2-dihydrophenyl)acetyl-CoA. Phenylacetyl-CoA + Oxygen + NADPH + H+ <=> 2-(1,2-Epoxy-1,2-dihydrophenyl)acetyl-CoA + H2O + NADP+ (R09838, EC 1.14.13.149). Catalysed by ring-1,2-phenylacetyl-CoA epoxidase subunit PaaA: paaA (M1K48_01750); ring-1,2-phenylacetyl-CoA epoxidase subunit PaaB: paaB (M1K48_01755); ring-1,2-phenylacetyl-CoA epoxidase subunit PaaC: paaC (M1K48_01760); ring-1,2-phenylacetyl-CoA epoxidase subunit PaaD: paaJ (M1K48_08875); ring-1,2-phenylacetyl-CoA epoxidase subunit PaaE: M1K48_01765.
3) 2-(1,2-Epoxy-1,2-dihydrophenyl)acetyl-CoA <=> 2-Oxepin-2(3H)-ylideneacetyl-CoA (R09837, EC 5.3.3.18). Catalysed by 2-(1,2-epoxy-1,2-dihydrophenyl)acetyl-CoA isomerase: paaG (M1K48_03730).
4) 2-Oxepin-2(3H)-ylideneacetyl-CoA <=> 3-Oxo-5,6-dehydrosuberyl-CoA semialdehyde. 2-Oxepin-2(3H)-ylideneacetyl-CoA + H2O <=> 3-Oxo-5,6-dehydrosuberyl-CoA semialdehyde (R09836, EC 3.3.2.12). Catalysed by oxepin-CoA hydrolase / 3-oxo-5,6-dehydrosuberyl-CoA semialdehyde dehydrogenase: paaZ (M1K48_03735).
5) 3-Oxo-5,6-dehydrosuberyl-CoA semialdehyde <=> 3-Oxo-5,6-dehydrosuberyl-CoA. 3-Oxo-5,6-dehydrosuberyl-CoA semialdehyde + NADP+ + H2O <=> 3-Oxo-5,6-dehydrosuberyl-CoA + NADPH + H+ (R09820, EC 1.2.1.91). Catalysed by oxepin-CoA hydrolase / 3-oxo-5,6-dehydrosuberyl-CoA semialdehyde dehydrogenase: paaZ.
6) 3-Oxo-5,6-dehydrosuberyl-CoA <=> 5-Carboxy-2-pentenoyl-CoA. 3-Oxo-5,6-dehydrosuberyl-CoA + CoA <=> 5-Carboxy-2-pentenoyl-CoA + Acetyl-CoA (R09839, EC 2.3.1.223). Catalysed by 2-(1,2-epoxy-1,2-dihydrophenyl)acetyl-CoA isomerase: paaG.
7) 5-Carboxy-2-pentenoyl-CoA <=> (3S)-3-Hydroxyadipyl-CoA. 5-Carboxy-2-pentenoyl-CoA + H2O <=> (3S)-3-Hydroxyadipyl-CoA (R06942, EC 4.2.1.17). Catalysed by enoyl-CoA hydratase: M1K48_05315.
8) (3S)-3-Hydroxyadipyl-CoA <=> 3-Oxoadipyl-CoA. Reaction R06941. No gene is listed for this step.
9) 3-Oxoadipyl-CoA <=> Succinyl-CoA. Succinyl-CoA + Acetyl-CoA <=> CoA + 3-Oxoadipyl-CoA (R00829, EC 2.3.1.16, 2.3.1.174). Catalysed by acetyl-CoA acyltransferase: M1K48_02160, M1K48_05185; 3-oxoadipyl-CoA thiolase: pcaF (M1K48_08870).

Entner-Doudoroff pathway, glucose-6P => glyceraldehyde-3P + pyruvate (module M00008, partly present):
1) beta-D-Glucose 6-phosphate <=> D-Glucono-1,5-lactone 6-phosphate. Reaction R02736 (zwf), as in step 1 of module M00004.
2) D-Glucono-1,5-lactone 6-phosphate <=> 6-Phospho-D-gluconate. Reaction R02035. No gene is listed for this step.
3) 6-Phospho-D-gluconate <=> 2-Dehydro-3-deoxy-6-phospho-D-gluconate. 6-Phospho-D-gluconate <=> 2-Dehydro-3-deoxy-6-phospho-D-gluconate + H2O (R02036, EC 4.2.1.12). Catalysed by phosphogluconate dehydratase: edd (M1K48_06750).
4) 2-Dehydro-3-deoxy-6-phospho-D-gluconate <=> D-Glyceraldehyde 3-phosphate + Pyruvate (R05605, EC 4.1.2.14). Catalysed by 2-dehydro-3-deoxyphosphogluconate aldolase / (4S)-4-hydroxy-2-oxoglutarate aldolase: eda (M1K48_06760).

Dimethylsulfoniopropionate (DMSP) degradation, demethylation pathway, DMSP => methanethiol (module M00990, partly present):
1) S,S-Dimethyl-beta-propiothetin <=> 3-(Methylthio)propanoate. Reaction R10333. No gene is listed for this step.
2) 3-(Methylthio)propanoate <=> 3-(Methylthio)propanoyl-CoA. ATP + 3-(Methylthio)propanoate + CoA <=> AMP + Diphosphate + 3-(Methylthio)propanoyl-CoA (R10820, EC 6.2.1.44). Catalysed by 3-(methylthio)propionyl---CoA ligase: M1K48_08950.
3) 3-(Methylthio)propanoyl-CoA <=> 3-(Methylthio)acryloyl-CoA. 3-(Methylthio)propanoyl-CoA + Acceptor <=> 3-(Methylthio)acryloyl-CoA + Reduced acceptor (R11130, EC 1.3.99.41). Catalysed by 3-(methylsulfanyl)propanoyl-CoA dehydrogenase: M1K48_04110, M1K48_04395.
4) 3-(Methylthio)acryloyl-CoA <=> Methanethiol + Acetaldehyde. Reaction R10936. No gene is listed for this step.

Further reactions:
  Acetyl-CoA <=> Malonyl-CoA. ATP + Acetyl-CoA + HCO3- <=> ADP + Orthophosphate + Malonyl-CoA (R00742, EC 6.4.1.2). Catalysed by acetyl-CoA carboxylase, biotin carboxylase subunit: accC (M1K48_13330); acetyl-CoA carboxylase carboxyl transferase subunit alpha: M1K48_01120; acetyl-CoA carboxylase carboxyl transferase subunit beta: accD (M1K48_06405); acetyl-CoA carboxylase biotin carboxyl carrier protein: accB (M1K48_13335).
  3-Hydroxypropionyl-CoA <=> Propenoyl-CoA. 3-Hydroxypropionyl-CoA <=> Propenoyl-CoA + H2O (R03045, EC 4.2.1.17). Catalysed by enoyl-CoA hydratase: M1K48_05315.
  Propanoyl-CoA <=> (S)-Methylmalonyl-CoA. ATP + Propanoyl-CoA + HCO3- <=> ADP + Orthophosphate + (S)-Methylmalonyl-CoA (R01859, EC 6.4.1.3). Catalysed by propionyl-CoA carboxylase alpha subunit: M1K48_08430; propionyl-CoA carboxylase beta subunit: M1K48_08460.
  (S)-Methylmalonyl-CoA <=> (R)-Methylmalonyl-CoA. (R)-Methylmalonyl-CoA <=> (S)-Methylmalonyl-CoA (R02765, EC 5.1.99.1). Catalysed by methylmalonyl-CoA/ethylmalonyl-CoA epimerase: mce (M1K48_08455).
  (R)-Methylmalonyl-CoA <=> Succinyl-CoA (R00833, EC 5.4.99.2). Catalysed by methylmalonyl-CoA mutase: scpA (M1K48_08445).
  Crotonoyl-CoA <=> (S)-3-Hydroxybutanoyl-CoA. (S)-3-Hydroxybutanoyl-CoA <=> Crotonoyl-CoA + H2O (R03026, EC 4.2.1.17). Catalysed by enoyl-CoA hydratase: M1K48_05315.
  (S)-3-Hydroxybutanoyl-CoA <=> Acetoacetyl-CoA. (S)-3-Hydroxybutanoyl-CoA + NAD+ <=> Acetoacetyl-CoA + NADH + H+ (R01975, EC 1.1.1.35). Catalysed by 3-hydroxyacyl-CoA dehydrogenase: M1K48_07495.
  Acetoacetyl-CoA <=> Acetyl-CoA. 2 Acetyl-CoA <=> CoA + Acetoacetyl-CoA (R00238, EC 2.3.1.16, 2.3.1.9). Catalysed by acetyl-CoA C-acetyltransferase: M1K48_02160, M1K48_05185, M1K48_06185.
  Acetoacetyl-CoA <=> (R)-3-Hydroxybutanoyl-CoA. (R)-3-Hydroxybutanoyl-CoA + NADP+ <=> Acetoacetyl-CoA + NADPH + H+ (R01977, EC 1.1.1.36). Catalysed by acetoacetyl-CoA reductase: phbB (M1K48_11075).
  (2S)-Ethylmalonyl-CoA <=> (2R)-Ethylmalonyl-CoA (R09979, EC 5.1.99.1). Catalysed by methylmalonyl-CoA/ethylmalonyl-CoA epimerase: mce.
  Oxaloacetate + Acetyl-CoA <=> Citrate. Citrate + CoA <=> Acetyl-CoA + H2O + Oxaloacetate (R00351, EC 2.3.3.1). Catalysed by citrate synthase: M1K48_05355.
  Isocitrate <=> Oxalosuccinate. Isocitrate + NADP+ <=> Oxalosuccinate + NADPH + H+ (R01899, EC 1.1.1.42). Catalysed by isocitrate dehydrogenase: M1K48_03020.
  Oxalosuccinate <=> 2-Oxoglutarate. Oxalosuccinate <=> 2-Oxoglutarate + CO2 (R00268, EC 1.1.1.42). Catalysed by isocitrate dehydrogenase: M1K48_03020.
  2-Oxoglutarate <=> L-Glutamate. L-Glutamate + NADP+ + H2O <=> 2-Oxoglutarate + Ammonia + NADPH + H+ (R00248, EC 1.4.1.13). Catalysed by glutamate synthase (NADPH) large chain: gltB (M1K48_01475); glutamate synthase (NADPH) small chain: M1K48_01480.
  5-Oxopentanoate <=> Glutarate. 5-Oxopentanoate + NAD+ + H2O <=> Glutarate + NADH + H+ (R02401, EC 1.2.1.20). Catalysed by succinate-semialdehyde dehydrogenase / glutarate-semialdehyde dehydrogenase: M1K48_01675, M1K48_12935.
  Glutarate <=> Glutaryl-CoA. Glutarate + Succinyl-CoA <=> Glutaryl-CoA + Succinate (R13035, EC 2.8.3.-). Catalysed by glutaryl-CoA transferase: M1K48_05995.
  Glutaryl-CoA <=> Crotonoyl-CoA. Glutaryl-CoA + Electron-transferring flavoprotein <=> Crotonoyl-CoA + Reduced electron-transferring flavoprotein + CO2 (R02488, EC 1.3.8.6). Catalysed by glutaryl-CoA dehydrogenase: M1K48_03205.
  L-Lysine <=> D-Lysine (R00460, EC 5.1.1.10). Catalysed by amino-acid racemase: M1K48_03385.
  Glycine <=> L-Serine. 5,10-Methylenetetrahydrofolate + Glycine + H2O <=> Tetrahydrofolate + L-Serine (R00945, EC 2.1.2.1). Catalysed by glycine hydroxymethyltransferase: M1K48_14210.
  2-Phospho-D-glycerate <=> Phosphoenolpyruvate. 2-Phospho-D-glycerate <=> Phosphoenolpyruvate + H2O (R00658, EC 4.2.1.11). Catalysed by enolase 1/2/3: eno (M1K48_04145).
  Acetate <=> Acetyl-CoA. ATP + Acetate + CoA <=> AMP + Diphosphate + Acetyl-CoA (R00235, EC 6.2.1.1). Catalysed by acetyl-CoA synthetase: acs (M1K48_05810).
  10-Formyltetrahydrofolate <=> 5,10-Methenyltetrahydrofolate. 5,10-Methenyltetrahydrofolate + H2O <=> 10-Formyltetrahydrofolate + H+ (R01655, EC 3.5.4.9). Catalysed by methylenetetrahydrofolate dehydrogenase (NADP+) / methenyltetrahydrofolate cyclohydrolase: folD (M1K48_11405).
  5,10-Methenyltetrahydrofolate <=> 5,10-Methylenetetrahydrofolate. 5,10-Methylenetetrahydrofolate + NADP+ <=> 5,10-Methenyltetrahydrofolate + NADPH (R01220, EC 1.5.1.5). Catalysed by methylenetetrahydrofolate dehydrogenase (NADP+) / methenyltetrahydrofolate cyclohydrolase: folD.
  5,10-Methylenetetrahydrofolate <=> 5-Methyltetrahydrofolate. 5-Methyltetrahydrofolate + NAD+ <=> 5,10-Methylenetetrahydrofolate + NADH + H+ (R07168, EC 1.5.1.54). Catalysed by methylenetetrahydrofolate reductase (NADH): metF (M1K48_07320), M1K48_07690.
  (2R)-3-Sulfolactate <=> 3-Sulfopyruvate. (2R)-3-Sulfolactate + NAD+ <=> 3-Sulfopyruvate + NADH + H+ (R07136, EC 1.1.1.37). Catalysed by malate dehydrogenase: mdh.
  D-Galactonate <=> 2-Dehydro-3-deoxy-D-galactonate. D-Galactonate <=> 2-Dehydro-3-deoxy-D-galactonate + H2O (R03033, EC 4.2.1.6). Catalysed by galactonate dehydratase: dgoD (M1K48_06625).
  L-Aspartate <=> 4-Phospho-L-aspartate. ATP + L-Aspartate <=> ADP + 4-Phospho-L-aspartate (R00480, EC 2.7.2.4). Catalysed by aspartate kinase: M1K48_11990.
  4-Phospho-L-aspartate <=> L-Aspartate 4-semialdehyde. L-Aspartate 4-semialdehyde + Orthophosphate + NADP+ <=> 4-Phospho-L-aspartate + NADPH + H+ (R02291, EC 1.2.1.11). Catalysed by aspartate-semialdehyde dehydrogenase: M1K48_03585.
  2-Hydroxy-5-carboxymethylmuconate semialdehyde <=> 5-Carboxymethyl-2-hydroxymuconate. 2-Hydroxy-5-carboxymethylmuconate semialdehyde + NAD+ + H2O <=> 5-Carboxymethyl-2-hydroxymuconate + NADH + H+ (R04418, EC 1.1.1.312). Catalysed by 2-hydroxy-4-carboxymuconate semialdehyde hemiacetal dehydrogenase: M1K48_07910.
  3-Oxopropanoate <=> Acetyl-CoA. 3-Oxopropanoate + CoA + NAD+ <=> Acetyl-CoA + CO2 + NADH + H+ (R00705, EC 1.2.1.18, 1.2.1.27). Catalysed by malonate-semialdehyde dehydrogenase (acetylating) / methylmalonate-semialdehyde dehydrogenase: M1K48_05285.
  3-Oxopropanoate <=> Acetyl-CoA. 3-Oxopropanoate + CoA + NADP+ <=> Acetyl-CoA + CO2 + NADPH + H+ (R00706, EC 1.2.1.18). Catalysed by malonate-semialdehyde dehydrogenase (acetylating) / methylmalonate-semialdehyde dehydrogenase: M1K48_05285.
  Oxaloacetate <=> Phosphoenolpyruvate. ATP + Oxaloacetate <=> ADP + Phosphoenolpyruvate + CO2 (R00341, EC 4.1.1.49). Catalysed by phosphoenolpyruvate carboxykinase (ATP): M1K48_04950.
  (S)-Malate <=> Pyruvate + CO2. (S)-Malate + NADP+ <=> Pyruvate + CO2 + NADPH + H+ (R00216, EC 1.1.1.40). Catalysed by malate dehydrogenase (oxaloacetate-decarboxylating)(NADP+): M1K48_10625.
  Sulfate <=> Adenylyl sulfate. ATP + Sulfate <=> Diphosphate + Adenylyl sulfate (R00529, EC 2.7.7.4). Catalysed by bifunctional enzyme CysN/CysC: cysC (M1K48_10455); sulfate adenylyltransferase subunit 2: cysD (M1K48_10450).
  Adenylyl sulfate <=> 3'-Phosphoadenylyl sulfate. ATP + Adenylyl sulfate <=> ADP + 3'-Phosphoadenylyl sulfate (R00509, EC 2.7.1.25). Catalysed by bifunctional enzyme CysN/CysC: cysC.
  (Z)-But-2-ene-1,2,3-tricarboxylate <=> (2S,3R)-3-Hydroxybutane-1,2,3-tricarboxylate. (2S,3R)-3-Hydroxybutane-1,2,3-tricarboxylate <=> (Z)-But-2-ene-1,2,3-tricarboxylate + H2O (R04425, EC 4.2.1.99). Catalysed by aconitate hydratase A / 2-methylisocitrate dehydratase: acnA.
  Acetate <=> Acetyl-CoA. ATP + Acetate + CoA <=> ADP + Acetyl-CoA + Orthophosphate (R00229, EC 6.2.1.13). Catalysed by acetate---CoA ligase (ADP-forming): M1K48_07775.
  Fumarate + Acetoacetate <=> 4-Fumarylacetoacetate. Acetoacetate + Fumarate <=> 4-Fumarylacetoacetate + H2O (R01364, EC 3.7.1.2). Catalysed by fumarylacetoacetase: fahA (M1K48_11035); fumarylacetoacetate (FAA) hydrolase: M1K48_07055.
  (S)-Malate <=> Glyoxylate. (S)-Malate + CoA <=> Acetyl-CoA + H2O + Glyoxylate (R00472, EC 2.3.3.9). Catalysed by malate synthase: M1K48_10340.
  Pyruvate <=> Phosphoenolpyruvate. ATP + Pyruvate <=> ADP + Phosphoenolpyruvate (R00200, EC 2.7.1.40). Catalysed by pyruvate kinase: pyk (M1K48_08485).
  Pyruvate <=> Acetyl-CoA. Pyruvate + CoA + NAD+ <=> Acetyl-CoA + CO2 + NADH + H+ (R00209, EC 1.2.1.104). Catalysed by pyruvate dehydrogenase E1 component subunit alpha: pdhA (M1K48_04135); pyruvate dehydrogenase E1 component subunit beta: M1K48_04130; pyruvate dehydrogenase E1 component: M1K48_05790; dihydrolipoyl dehydrogenase: lpdA (M1K48_12915), lpdA (M1K48_13435); pyruvate dehydrogenase E2 component (dihydrolipoyllysine-residue acetyltransferase): M1K48_13425.
